820.0 (lanl/friendlyNets), a genome-scale metabolic model of Bacteroides uniformis: subsystems with one or two reactions
The model file names no subsystems; reactions are grouped by the subsystem or pathway that their identifiers have in BiGG, VMH, KEGG or MetaCyc, so a group may be only a fragment of its pathway.

- S-Ribosylhomocysteine → Homocysteine + 4-5-dihydroxy-2-3-pentanedione in the cytosol. S-ribosylhomocysteine lyase (EC 4.4.1.21), encoded by WP_008662549.1.
Subsystem: S-adenosyl-L-methionine cycle I

- D-Arabinose5-phosphate ⇌ D-Ribulose5-phosphate in the cytosol. D-arabinose-5-phosphate aldose-ketose-isomerase (EC 5.3.1.13), encoded by QWU49_RS05355.
Subsystem: superpathway of (Kdo)2-lipid A biosynthesis

- D-Arabinose ⇌ D-Ribulose in the cytosol. D-arabinose aldose-ketose-isomerase (EC 5.3.1.3), encoded by QWU49_RS04835.
Subsystem: D-arabinose degradation II

- ATP + Acetate ⇌ Acetylphosphate + ADP in the cytosol. ATP:acetate phosphotransferase (EC 2.7.2.1, 2.7.2.15), encoded by WP_005834728.1.
- Phosphate + Acetyl-CoA ⇌ CoA + Acetylphosphate in the cytosol. acetyl-CoA:phosphate acetyltransferase (EC 2.3.1.8), encoded by pta.
Subsystem: Taurine and hypotaurine metabolism

- 2-Deoxy-D-gluconate + NAD ⇌ 3-Dehydro-2-deoxy-D-gluconate + NADH + H+ in the cytosol. 2-deoxy-D-gluconate 3-dehydrogenase (EC 1.1.1.125), encoded by QWU49_RS04415.
Subsystem: 2-deoxy-D-glucose 6-phosphate degradation

- Spermidine + Acetyl-CoA → N1-Acetylspermidine + CoA + H+ in the cytosol. Spermidine acetyltransferase (EC 2.3.1.57), encoded by WP_057256007.1.
Subsystem: spermine and spermidine degradation I

- Inositol 1-phosphate + H2O → L-Inositol + Phosphate in the cytosol. 1D-myo-Inositol 1-phosphate phosphohydrolase (EC 3.1.3.25), encoded by QWU49_RS03550.
- Inositol 4-phosphate + H2O → Phosphate + L-Inositol in the cytosol. 1D-myo-Inositol 4-phosphate phosphohydrolase (EC 3.1.3.25), encoded by QWU49_RS03550.
Subsystem: Inositol phosphate metabolism

- Ciliatine + Pyruvate ⇌ L-Alanine + Phosphonoacetaldehyde in the cytosol. (2-Aminoethyl)phosphonate:pyruvate aminotransferase (EC 2.6.1.37), encoded by WP_118273973.1.
- Phosphonoacetaldehyde + H2O → Acetaldehyde + Phosphate + H+ in the cytosol. 2-Phosphonoacetaldehyde phosphonohydrolase (EC 3.11.1.1), encoded by WP_118273943.1.
Subsystem: Phosphonate and phosphinate metabolism

- L-Aspartate4-semialdehyde + Pyruvate → Dihydrodipicolinate + 2 H2O + H+ in the cytosol. L-Aspartate-4-semialdehyde hydro-lyase (adding pyruvate and cyclizing) (EC 4.2.1.52), encoded by dapA.
Subsystem: L-lysine biosynthesis I

- D-Glucose [extracellular space] + H+ [extracellular space] ⇌ D-Glucose [cytosol] + H+ [cytosol]. D-glucose transport in via proton symport, encoded by WP_057087781.1.
Subsystem: 1,3-propanediol biosynthesis (engineered)

- O2 + H2O2 → 2 O2- + 2 H+ in the cytosol. Superoxide:superoxide oxidoreductase (EC 1.15.1.1), encoded by QWU49_RS12785.
Subsystem: superoxide radicals degradation

- L-Lysine ⇌ L-beta-Lysine in the cytosol. L-Lysine 2,3-aminomutase (EC 5.4.3.2), encoded by WP_264379186.1.
- 2-Oxo-6-aminocaproate → delta1-Piperideine-2-carboxylate + H2O + H+ in the cytosol. 6-Amino-2-oxohexanoate cyclation, no gene assigned.
Subsystem: Lysine degradation

- Isopentenyldiphosphate + Farnesyldiphosphate → trans,trans,cis-Geranylgeranyl diphosphate + PPi + H+ in the cytosol. Farnesyl diphosphate:Isopentenyl diphosphate farnesyl cistransferase (EC 2.5.1.-), encoded by WP_055288305.1.
Subsystem: rubber biosynthesis

- H2O + L-Tryptophan → NH3 + Pyruvate + indol in the cytosol. L-tryptophan indole-lyase (deaminating; pyruvate-forming) (EC 4.1.99.1), encoded by QWU49_RS11150.
- 2-Amino-3-carboxymuconate semialdehyde → H2O + Quinolinate in the cytosol. rxn02989, no gene assigned.
Subsystem: Tryptophan metabolism

- kdo2-lipid a + 3 H+ + ADP-L-glycero-D-manno-heptose → ADP + heptosyl-kdo2-lipidA in the cytosol. heptosyltransferase I (LPS core synthesis) (EC 2.4.-.-), no gene assigned.
- ADP-L-glycero-D-manno-heptose + heptosyl-kdo2-lipidA ⇌ heptosyl-heptosyl-kdo2-lipidA + ADP in the cytosol. heptosyltransferase II (LPS core synthesis) (EC 2.-.-.-), encoded by WP_005833792.1.
Subsystem: Lipid A-core biosynthesis (E. coli K-12)

- Butanal + NADH + H+ ⇌ n-Butanol + NAD in the cytosol. rxn02527 (EC 1.1.1.-), encoded by WP_217291483.1.
- ATP + CoA + Acetoacetate → Acetoacetyl-CoA + PPi + AMP + H+ in the cytosol. Acetoacetate:CoA ligase (AMP-forming) (EC 6.2.1.16), encoded by WP_117589119.1 or WP_217291515.1 or WP_118274576.1 or WP_118696488.1 or QWU49_RS12080 or WP_016273549.1.
Subsystem: Butanoate metabolism

- Cys-Gly + H2O ⇌ Glycine + L-Cysteine in the cytosol. L-cysteinylglycine dipeptidase (EC 3.4.11.1, 3.4.11.2, 3.4.11.23), encoded by map or map.
Subsystem: Glutathione metabolism

- 6-Phospho-D-gluconate + NAD → NADH + CO2 + D-Ribulose5-phosphate in the cytosol. rxn11040 (EC 1.1.1.343, 1.1.1.44), encoded by WP_117713514.1.
Subsystem: heterolactic fermentation

- ADP [cytosol] + Phosphate [cytosol] + 4 H+ [extracellular space] ⇌ H2O [cytosol] + ATP [cytosol] + 3 H+ [cytosol]. F(1)-ATPase (EC 3.6.3.14, 7.1.2.2), encoded by atpE or WP_008663554.1 or (QWU49_RS14290 and atpD and QWU49_RS14270 and WP_151853187.1 and atpC and atpA) or WP_005836994.1.
Subsystem: ATP biosynthesis

- Acetoacetate + H+ + Fumarate ⇌ Fumarylacetoacetate + H2O in the cytosol. 4-fumarylacetoacetate fumarylhydrolase (EC 3.7.1.2), encoded by WP_016274429.1.
Subsystem: Tyrosine metabolism

- L-Alanine ⇌ D-Alanine in the cytosol. alanine racemase (EC 5.1.1.1), encoded by WP_005835226.1.
- ATP + 2 D-Alanine → ADP + Phosphate + H+ + Ala-Ala in the cytosol. D-AlanineD-Alanine ligase (ADP-forming) (EC 6.3.2.4), encoded by WP_057281366.1.
Subsystem: D-Alanine metabolism

- D-Lactate + Ubiquinone-8 → Pyruvate + Ubiquinol-8 in the cytosol. D-lactate dehydrogenase (EC 1.1.-.-, 1.1.2.4, 1.1.5.-), encoded by WP_005832453.1.
Subsystem: superpathway of methylglyoxal degradation

- NADH + H+ + Ubiquinone-8 → NAD + Ubiquinol-8 in the cytosol. dihydronicotinamide adenine dinucleotide-coenzyme Q reductase (EC 1.6.5.2, 1.6.5.3, 1.6.5.9), encoded by WP_008664590.1 or WP_264379237.1.
- Succinate + Ubiquinone-8 ⇌ Fumarate + Ubiquinol-8 in the cytosol. fumarate reductase complex (i.e. FRD, involved in anaerobic respiration, repressed in aerobic respiration) (EC 1.3.5.1, 1.3.99.1), encoded by WP_005834301.1 or QWU49_RS04175 or QWU49_RS04185.
Subsystem: aerobic respiration I (cytochrome c)

- Ala-Ala + H2O ⇌ 2 D-Alanine in the cytosol. D-Ala-D-Ala dipeptidase (EC 3.4.13.22, 3.4.17.14), encoded by WP_118274676.1.
Subsystem: vancomycin resistance I

- 3-phosphoadenylylsulfate + trdrd → Adenosine 3-5-bisphosphate + H+ + Sulfite + trdox in the cytosol. adenosine 3',5'-bisphosphate,sulfite:oxidized-thioredoxin oxidoreductase (3'-phosphoadenosine-5'-phosphosulfate -forming) (EC 1.8.4.8), encoded by QWU49_RS11195 or WP_255342441.1 or trxA.
- 3 NADPH + 3 H+ + Sulfite → 3 H2O + 3 NADP + H2S in the cytosol. hydrogen-sulfide:NADP+ oxidoreductase (EC 1.8.1.2, 1.8.2.2), no gene assigned.
Subsystem: Sulfur metabolism

- UDP-N-acetylglucosamine + Undecaprenylphosphate ⇌ Undecaprenyl diphospho N-acetyl-glucosamine + UMP in the cytosol. UDP-N-acetyl-D-glucosamine:undecaprenyl-phosphate N-acetyl-D-glucosamine phosphotransferase (EC 2.7.8.33), encoded by WP_005836636.1 or WP_057089445.1 or WP_008663535.1.
Subsystem: enterobacterial common antigen biosynthesis

- Hg + NADP ⇌ NADPH + H+ + Hg2+ in the cytosol. Hg:NADP+ oxidoreductase (EC 1.16.1.1), encoded by WP_118274017.1 or WP_005833075.1.
Subsystem: phenylmercury acetate degradation

- ATP + Glycerol → ADP + H+ + Glycerol-3-phosphate in the cytosol. ATP:glycerol 3-phosphotransferase (EC 2.7.1.30), encoded by QWU49_RS02760.
Subsystem: Glycerolipid metabolism

- 4-Carboxymuconolactone + H+ → 3-oxoadipate-enol-lactone + CO2 in the cytosol. 4-Carboxymuconolactone carboxy-lyase (EC 4.1.1.44), encoded by WP_217291302.1.
Subsystem: Benzoate degradation

- L-Aspartate + H+ → beta-Alanine + CO2 in the cytosol. L-aspartate 1-carboxy-lyase (beta-alanine-forming) (EC 4.1.1.11, 4.1.1.15), encoded by panD.
- ATP + beta-Alanine + Pantoate → PPi + AMP + 2 H+ + PAN in the cytosol. (R)-Pantoate:beta-alanine ligase (AMP-forming) (EC 6.3.2.1), encoded by panC.
Subsystem: beta-Alanine metabolism

- ocdca + ATP + CoA → PPi + AMP + H+ + strcoa in the cytosol. acyl-coenzyme A ligase (EC 6.2.1.3), encoded by WP_117589119.1 or WP_217291515.1 or WP_118274576.1 or WP_118696488.1 or QWU49_RS12080 or WP_016273549.1.
- Myristic acid + ATP + CoA → PPi + AMP + H+ + Myristoyl-CoA in the cytosol. acyl-coenzyme A ligase (EC 6.2.1.3), encoded by WP_117589119.1 or WP_217291515.1 or WP_118274576.1 or WP_118696488.1 or QWU49_RS12080 or WP_016273549.1.
Subsystem: long-chain fatty acid activation

- 2-Oxepanone + H2O ⇌ 6-Hydroxyhexanoate + H+ in the cytosol. epsilon-Caprolactone lactonohydrolase (EC 3.1.1.-, 3.1.1.17), encoded by WP_035449013.1 or WP_120137217.1 or WP_217291382.1.
Subsystem: Caprolactam degradation

- L-Glutamate ⇌ D-Glutamate in the cytosol. glutamate racemase (EC 5.1.1.3), encoded by murI.
- D-Glutamate + UDP-N-acetylmuramoyl-L-alanine + ATP → ADP + Phosphate + H+ + UDP-N-acetylmuramoyl-L-alanyl-D-glutamate in the cytosol. UDP-N-acetylmuramoyl-L-alanine:D-glutamate ligase(ADP-forming) (EC 6.3.2.9), encoded by WP_264379029.1.
Subsystem: D-Glutamine and D-glutamate metabolism

- 4-Nitrophenyl phosphate + H2O → PNP + Phosphate in the cytosol. 4-Nitrophenyl phosphate phosphohydrolase (EC 3.1.3.1, 3.1.3.2, 3.1.3.41), encoded by WP_264379022.1 or WP_055288314.1 or WP_118274658.1 or WP_264379063.1.
Subsystem: Aminobenzoate degradation

- ATP + Decanoate + ACP → PPi + AMP + H+ + Decanoyl-ACP in the cytosol. acyl-[acyl-carrier-protein] synthetase  (n-C10:0) (EC 6.2.1.20), encoded by QWU49_RS03745 or WP_009126887.1 or QWU49_RS05585.
Subsystem: 9-decynoate biosynthesis

- L-alanine-D-glutamate ⇌ L-alanine-L-glutamate in the cytosol. L-alanyl-gamma-glutamate epimerase (EC 5.1.1.-, 5.1.1.20), encoded by WP_009038253.1.
Subsystem: muropeptide degradation

- ATP + Sedoheptulose7-phosphate → ADP + H+ + Sedoheptulose 1,7-bisphosphate in the cytosol. ATP:Sedoheptulose 7-phosphate 1-phosphotransferase (EC 2.7.1.11), encoded by pfkA or QWU49_RS05570.
Subsystem: sedoheptulose bisphosphate bypass

- ATP + Formate + GAR → ADP + Phosphate + H+ + N-Formyl-GAR in the cytosol. glycinamide ribonucleotide transformylase (EC 2.1.2.-), encoded by WP_264379169.1.
Subsystem: superpathway of purine nucleotides de novo biosynthesis II

- NADP + D-glucose-6-phosphate ⇌ NADPH + H+ + 6-phospho-D-glucono-1-5-lactone in the cytosol. D-glucose-6-phosphate:NADP+ 1-oxidoreductase (EC 1.1.1.363, 1.1.1.49), encoded by WP_005836268.1.
Subsystem: pentose phosphate pathway (oxidative branch) I

- 2-Oxoglutarate + L-Phenylalanine ⇌ L-Glutamate + Phenylpyruvate in the cytosol. L-Phenylalanine:2-oxoglutarate aminotransferase (EC 2.6.1.1, 2.6.1.5, 2.6.1.57), encoded by WP_264379042.1 or WP_057255999.1 or WP_264379042.1 or QWU49_RS01905 or (WP_008662064.1 and WP_117959144.1).
Subsystem: Phenylalanine metabolism

- L-Serine + H+ + Palmitoyl-CoA → 3-Dehydrosphinganine + CoA + CO2 in the cytosol. Palmitoyl-CoA:L-serine C-palmitoyltransferase (decarboxylating) (EC 2.3.1.50), encoded by WP_005837169.1.
Subsystem: Sphingolipid metabolism

- (2R,5Z)-4-methyl-5-[2-(phosphonatooxy)ethylidene]-2,5-dihydro-1,3-thiazole-2-carboxylate + 2 H+ + 4-Amino-2-methyl-5-diphosphomethylpyrimidine → CO2 + PPi + Thiamine phosphate in the cytosol. thiamin phosphate synthase (EC 2.5.1.3), encoded by QWU49_RS14915.
Subsystem: thiamine diphosphate biosynthesis I (E. coli)

- Adenylated-ThiS-Proteins + PPi → ATP + C-terminal Gly-Gly residue in the cytosol. ATP:[ThiS] adenylyltransferase (EC 2.7.7.73, 2.7.7.M15), encoded by WP_009038438.1.
- C-terminal Gly-Gly residue + 2 H2O + H+ + (2R,5Z)-4-methyl-5-[2-(phosphonatooxy)ethylidene]-2,5-dihydro-1,3-thiazole-2-carboxylate → Iminoglycine + C-terminal Gly-NH-CH(2)-C(O)SH residue + 1-deoxy-D-xylulose5-phosphate in the cytosol. thiazole synthase (EC 2.8.1.10), encoded by WP_035448505.1.
Subsystem: thiazole biosynthesis II (aerobic bacteria)

- L-Lysine + 8-Amino-7-oxononanoate ⇌ Allysine + 7-8-Diaminononanoate in the cytosol. L-lysine:8-amino-7-oxononanoate aminotransferase (EC 2.6.1.105), encoded by WP_217291468.1.
Subsystem: biotin biosynthesis II

- NADPH + S-Adenosyl-L-methionine + L-Tyrosine ⇌ p-Cresol + NADP + L-Methionine + 5'-Deoxyadenosine + Iminoglycine in the cytosol. rxn42709_c0 (EC 4.1.99.19), encoded by thiH.
Subsystem: thiazole biosynthesis I (facultative anaerobic bacteria)

- NAD + CoA + Pyruvate → NADH + CO2 + Acetyl-CoA in the cytosol. pyruvate:NAD+ 2-oxidoreductase (CoA-acetylating) (EC 1.2.1.-, 1.2.1.M10, 1.2.4.1), encoded by WP_118274271.1.
Subsystem: pyruvate fermentation to acetate and lactate I

- Oxidized-flavodoxins + H2O + 1-Hydroxy-2-methyl-2-butenyl 4-diphosphate ⇌ Reduced-flavodoxins + 2 H+ + 2-C-methyl-D-erythritol2-4-cyclodiphosphate in the cytosol. rxn43581_c0 (EC 1.17.7.3), encoded by WP_264379037.1.
Subsystem: methylerythritol phosphate pathway I

- UDP-2-acetamido-2,6-dideoxy-beta-L-talose ⇌ UDP-2-acetamido-2,6-dideoxy-L-galactose(2-) in the cytosol. UDP-2-acetamido-2,6-dideoxy-beta-L-talose 2-epimerase (EC 5.1.3.28), encoded by WP_217291512.1.
Subsystem: UDP-N-acetyl-beta-L-fucosamine biosynthesis

- Gcv-H + Octanoyl-ACP ⇌ N(6)-octanoyl-L-lysine residue + H+ + ACP in the cytosol. octanoyl:GcvH transferase (EC 2.3.1.181), encoded by WP_259328201.1.
Subsystem: lipoate biosynthesis and incorporation III (Bacillus)

- Phosphate + Maltotetraose → Glucose-1-phosphate + Amylotriose in the cytosol. maltodextrin phosphorylase (EC 2.4.1.1), encoded by QWU49_RS16165.
Subsystem: glycogen degradation I

- H2O2 + 2-Oxo-6-aminocaproate → 5-Aminopentanoate + H2O + CO2 in the cytosol. RXN-8243, no gene assigned.
Subsystem: L-lysine degradation VII

- UDP + Trehalose 6-phosphate → UDP-glucose + D-glucose-6-phosphate in the cytosol. UDPglucose:D-glucose-6-phosphate 1-alpha-D-glucosyltransferase (EC 2.4.1.15), no gene assigned.
Subsystem: trehalose biosynthesis I

- L-Glutamine + ribose-5-phosphate + Glyceraldehyde3-phosphate → 3 H2O + Phosphate + Pyridoxal phosphate + L-Glutamate + H+ in the cytosol. pyridoxal 5'-phosphate synthase (glutamine hydrolyzing) (EC 4.3.3.6), no gene assigned.
Subsystem: pyridoxal 5'-phosphate biosynthesis II

- H2O + N-Formimino-L-glutamate → N-formyl-L-glutamate + NH3 in the cytosol. N-formimidoyl-L-glutamate iminohydrolase (EC 3.5.3.13), no gene assigned.
- H2O + N-formyl-L-glutamate → L-Glutamate + Formate in the cytosol. beta-citryl-L-glutamate hydrolase (EC 3.5.1.68), no gene assigned.
Subsystem: L-histidine degradation II

- Dehydroalanine → 2-iminiopropanoate in the cytosol. rxn41492_c0, no gene assigned.
- H2O + 2-iminiopropanoate → NH3 + Pyruvate in the cytosol. rxn44493_c0, no gene assigned.
Subsystem: L-methionine biosynthesis I

- L-Cysteine → H+ + H2S + Dehydroalanine in the cytosol. rxn47875_c0, no gene assigned.
Subsystem: L-cysteine degradation II